Fructose and mannose metabolism in an organism or community that the file does not name
Subsystem of SRR9275525.asm1 (Gibbons-Lab/2021_microbiome_course_data), a genome-scale metabolic model of an organism or community that the file does not name. It holds 5 reactions and 3 genes.
The model file names no subsystems; reactions are grouped by the subsystem or pathway that their identifiers have in BiGG, VMH, KEGG or MetaCyc, so a group may be only a fragment of its pathway.

reaction | equation | compartment | EC | gene rule | PMID
A6PAG2 | ATP + Beta D-Galactose -> ADP + D-Galactose 6-phosphate + H+ | cytosol | - | - | -
ABFPT2 | ATP + Beta-D-fructose -> ADP + D-Fructose 6-phosphate + H+ | cytosol | - | - | -
D Fructose 1 phosphate D glyceraldehyde 3 phosphate lyase | D-Fructose 1-phosphate <-> Dihydroxyacetone phosphate + D-Glyceraldehyde | cytosol | 4.1.2.13 | k141_29_23 | -
Mannose 1 phosphate guanylyltransferase | GTP + H+ + D-Mannose 1-phosphate -> GDP-D-mannose + Diphosphate | cytosol | 2.7.7.13 | k141_15_100 | -
D sorbitol dehydrogenase  D fructose producing | Nicotinamide adenine dinucleotide + D-Sorbitol -> D-Fructose + H+ + Nicotinamide adenine dinucleotide - reduced | cytosol | 1.1.1.14, 1.1.1.15 | k141_7_74 | -